Cardiolipin Biosynthesis CL(18:2(9Z,12Z)/22:6(4Z,7Z,10Z,13Z,16Z,19Z)/22:6(4Z,7Z,10Z,13Z,16Z,19Z)/18:1(11Z)) (SMP0029554, PW030431)

Organism: Homo sapiens
Category: Metabolic

Description
Cardiolipin (CL) is an important component of the inner mitochondrial membrane where it constitutes about 20% of the total lipid composition. It is essential for the optimal function of numerous enzymes that are involved in mitochondrial energy metabolism. (Wikipedia) Cardiolipin biosynthesis occurs mainly in the mitochondria, but there also exists an alternative synthesis route for CDP-diacylglycerol that takes place in the endoplasmic reticulum. This second route may supplement this pathway. All membrane-localized enzymes are coloured dark green in the image. First, dihydroxyacetone phosphate (or glycerone phosphate) from glycolysis is used by the cytosolic enzyme glycerol-3-phosphate dehydrogenase [NAD(+)] to synthesize sn-glycerol 3-phosphate. Second, the mitochondrial outer membrane enzyme glycerol-3-phosphate acyltransferase esterifies an acyl-group to the sn-1 position of sn-glycerol 3-phosphate to form 1-acyl-sn-glycerol 3-phosphate (lysophosphatidic acid or LPA). Third, the enzyme 1-acyl-sn-glycerol-3-phosphate acyltransferase converts LPA into phosphatidic acid (PA or 1,2-diacyl-sn-glycerol 3-phosphate) by esterifying an acyl-group to the sn-2 position of the glycerol backbone. PA is then transferred to the inner mitochondrial membrane to continue cardiolipin synthesis. Fourth, magnesium-dependent phosphatidate cytidylyltransferase catalyzes the conversion of PA into CDP-diacylglycerol. Fifth, CDP-diacylglycerol--glycerol-3-phosphate 3-phosphatidyltransferase synthesizes phosphatidylglycerophosphate (PGP). Sixth, phosphatidylglycerophosphatase and protein-tyrosine phosphatase dephosphorylates PGP to form phosphatidylglycerol (PG). Last, cardiolipin synthase catalyzes the synthesis of cardiolipin by transferring a phosphatidyl group from a second CDP-diacylglycerol to PG. It requires a divalent metal cation cofactor.

Steps
1. NADH + Dihydroxyacetone phosphate + Hydrogen Ion => NAD + Glycerol 3-phosphate; enzyme: Glycerol-3-phosphate dehydrogenase [NAD(+)], cytoplasmic (GPD1)
2. Linoleoyl-CoA + Glycerol 3-phosphate => Coenzyme A + LPA(18:2(9Z,12Z)/0:0); enzyme: Glycerol-3-phosphate acyltransferase 1, mitochondrial (GPAM)
3. Docosahexaenoyl-CoA + LPA(18:2(9Z,12Z)/0:0) => Coenzyme A + PA(18:2(9Z,12Z)/22:6(4Z,7Z,10Z,13Z,16Z,19Z)); enzyme: 1-acyl-sn-glycerol-3-phosphate acyltransferase epsilon (AGPAT5)
4. Cytidine triphosphate + PA(18:2(9Z,12Z)/22:6(4Z,7Z,10Z,13Z,16Z,19Z)) => CDP-DG(18:2(9Z,12Z)/22:6(4Z,7Z,10Z,13Z,16Z,19Z)) + Pyrophosphate; enzyme: Phosphatidate cytidylyltransferase 2 (CDS2); EC 2.7.7.41
5. CDP-DG(18:2(9Z,12Z)/22:6(4Z,7Z,10Z,13Z,16Z,19Z)) + Glycerol 3-phosphate => Cytidine monophosphate + PGP(18:2(9Z,12Z)/22:6(4Z,7Z,10Z,13Z,16Z,19Z)); enzyme: CDP-diacylglycerol--glycerol-3-phosphate 3-phosphatidyltransferase, mitochondrial (PGS1); EC 2.7.8.5
6. Water + PGP(18:2(9Z,12Z)/22:6(4Z,7Z,10Z,13Z,16Z,19Z)) => PG(18:2(9Z,12Z)/22:6(4Z,7Z,10Z,13Z,16Z,19Z)) + Phosphate; enzyme: Phosphatidylglycerophosphatase and protein-tyrosine phosphatase 1 (PTPMT1)
7. PG(18:2(9Z,12Z)/22:6(4Z,7Z,10Z,13Z,16Z,19Z)) + CDP-DG(22:6(4Z,7Z,10Z,13Z,16Z,19Z)/18:1(11Z)) => Cytidine monophosphate + CL(18:2(9Z,12Z)/22:6(4Z,7Z,10Z,13Z,16Z,19Z)/22:6(4Z,7Z,10Z,13Z,16Z,19Z)/18:1(11Z)); enzyme: Cardiolipin synthase (CRLS1)

Linked pathways
Glycolysis via Dihydroxyacetone phosphate

Proteins
Phosphatidate cytidylyltransferase 2 (CDS2, O95674); Cardiolipin synthase (CRLS1, Q9UJA2); CDP-diacylglycerol--glycerol-3-phosphate 3-phosphatidyltransferase, mitochondrial (PGS1, Q32NB8); Glycerol-3-phosphate acyltransferase 1, mitochondrial (GPAM, Q9HCL2); Glycerol-3-phosphate dehydrogenase [NAD(+)], cytoplasmic (GPD1, P21695); Phosphatidylglycerophosphatase and protein-tyrosine phosphatase 1 (PTPMT1, Q8WUK0); 1-acyl-sn-glycerol-3-phosphate acyltransferase epsilon (AGPAT5, Q9NUQ2)

Metabolites
CDP-DG(18:2(9Z,12Z)/22:6(4Z,7Z,10Z,13Z,16Z,19Z)); CDP-DG(22:6(4Z,7Z,10Z,13Z,16Z,19Z)/18:1(11Z)); CL(18:2(9Z,12Z)/22:6(4Z,7Z,10Z,13Z,16Z,19Z)/22:6(4Z,7Z,10Z,13Z,16Z,19Z)/18:1(11Z)); Coenzyme A; Cytidine monophosphate; Cytidine triphosphate; Dihydroxyacetone phosphate; Docosahexaenoyl-CoA; Glycerol 3-phosphate; Hydrogen Ion; LPA(18:2(9Z,12Z)/0:0); Linoleoyl-CoA; NAD; NADH; PA(18:2(9Z,12Z)/22:6(4Z,7Z,10Z,13Z,16Z,19Z)); PG(18:2(9Z,12Z)/22:6(4Z,7Z,10Z,13Z,16Z,19Z)); PGP(18:2(9Z,12Z)/22:6(4Z,7Z,10Z,13Z,16Z,19Z)); Phosphate; Pyrophosphate; Water

References
PMID 16678169, PMID 21173190, PMID 22409430, PMID 18238778, PMID 16460752, PMID 24549054, PMID 7772607, PMID 14702039, PMID 17974005